KBase model GCF_000014765.1: genome-scale metabolic model of Nitrosomonas eutropha C91

The model has 986 reactions, 946 metabolites and 562 genes. Metabolites by compartment: cytosol 873, extracellular space 73.
The model file names no subsystems; reactions are grouped by the subsystem or pathway that their identifiers have in BiGG, VMH, KEGG or MetaCyc, so a group may be only a fragment of its pathway.

Subsystems (reactions, genes):
- Reactions with no subsystem: 210, 163
- Exchange and demand reactions: 76, 0
- Glycerophospholipid metabolism: 55, 12
- Transport: 40, 24
- Purine metabolism: 35, 27
- Pyrimidine metabolism: 29, 26
- Fatty acid biosynthesis: 28, 12
- Transport, Inner Membrane: 24, 10
- Porphyrin and chlorophyll metabolism: 23, 13
- Glycine, serine and threonine metabolism: 19, 23
- Phenylalanine, tyrosine and tryptophan biosynthesis: 19, 17
- Fatty acid elongation: 18, 3
- Lipopolysaccharide biosynthesis: 18, 2
- Glycolysis / Gluconeogenesis: 17, 23
- Arginine and proline metabolism: 17, 14
- Cysteine and methionine metabolism: 16, 14
- Alanine, aspartate and glutamate metabolism: 14, 16
- Ubiquinone and other terpenoid-quinone biosynthesis: 14, 10
- Folate biosynthesis: 13, 6
- Terpenoid backbone biosynthesis: 12, 8
- Citrate cycle (TCA cycle): 11, 9
- Pantothenate and CoA biosynthesis: 11, 8
- Histidine metabolism: 10, 12
- Oxidative Phosphorylation: 10, 18
- Amino sugar and nucleotide sugar metabolism: 10, 9
- Lipopolysaccharide Biosynthesis / Recycling: 10, 0
- Riboflavin metabolism: 9, 5
- Nicotinate and nicotinamide metabolism: 9, 9
- Glyoxylate and dicarboxylate metabolism: 9, 6
- Pentose phosphate pathway: 9, 11
- Inorganic Ion Transport and Metabolism: 8, 16
- Valine, leucine and isoleucine biosynthesis: 8, 6
- Lysine biosynthesis: 8, 6
- Pyruvate metabolism: 8, 7
- Peptidoglycan biosynthesis: 7, 4
- One carbon pool by folate: 7, 5
- Valine, leucine and isoleucine degradation: 7, 4
- Streptomycin biosynthesis: 6, 8
- Vitamin B6 metabolism: 6, 6
- Thiamine metabolism: 6, 5
- Fatty Acid Degradation: 5, 4
- Carbon fixation in photosynthetic organisms: 5, 7
- Propanoate metabolism: 5, 3
- Glutathione metabolism: 4, 6
- Cofactor and Prosthetic Group Biosynthesis: 4, 6
- Fructose and mannose metabolism: 4, 4
- Methane metabolism: 3, 4
- Nitrogen metabolism: 3, 5
- Starch and sucrose metabolism: 3, 3
- Sulfur metabolism: 3, 3
- D-Alanine metabolism: 3, 2
- beta-Alanine metabolism: 3, 2
- D-Glutamine and D-glutamate metabolism: 3, 3
- Biotin metabolism: 3, 3
- Alternate Carbon Metabolism: 3, 4
- glycerol-3-phosphate to cytochrome bo oxidase electron transfer: 2, 1
- Taurine and hypotaurine metabolism: 2, 2
- Inositol phosphate metabolism: 2, 2
- Galactose metabolism: 2, 3
- superpathway of chorismate metabolism: 2, 1
- Lysine degradation: 2, 1
- Citric Acid Cycle: 2, 4
- Phenylalanine metabolism: 2, 3
- adenosylcobalamin biosynthesis II (aerobic): 2, 2
- aerobic respiration I (cytochrome c): 2, 6
- Glycerolipid metabolism: 2, 2
- long-chain fatty acid activation: 2, 3
- Valine, leucine, and isoleucine metabolism: 2, 1
- Lipid A-core biosynthesis (E. coli K-12): 2, 0
- Cysteine Metabolism: 1, 3
- Tyrosine metabolism: 1, 1
- Transport, Vacuolar: 1, 0
- Purine and Pyrimidine Biosynthesis: 1, 1
- Cyanoamino acid metabolism: 1, 1
- Teichoic acid biosynthesis: 1, 1
- superpathway of phospholipid biosynthesis I (bacteria): 1, 2
- Peptidoglycan Metabolism: 1, 1
- Pentose and glucuronate interconversions: 1, 1
- superoxide radicals degradation: 1, 1
- Oxidoreduction of electron transfer metabolites: 1, 14
- rubber biosynthesis: 1, 1
- Lipids: 1, 1
- heterolactic fermentation: 1, 2
- ATP biosynthesis: 1, 5
- Butanoate metabolism: 1, 3
- superpathway of methylglyoxal degradation: 1, 1
- ophiobolin F biosynthesis: 1, 1
- enterobacterial common antigen biosynthesis: 1, 1
- Quinone Biosynthesis: 1, 1
- Selenocompound metabolism: 1, 1
- pyruvate fermentation to hexanol (engineered): 1, 1
- Carbon fixation pathways in prokaryotes: 1, 4
- superpathway of cytosolic glycolysis (plants), pyruvate dehydrogenase and TCA cycle: 1, 3
- Channel-type facilitator: 1, 2
- Nucleotide Metabolism: 1, 1
- superpathway of histidine, purine, and pyrimidine biosynthesis: 1, 1
- Transport, Outer Membrane Porin: 1, 3
- sedoheptulose bisphosphate bypass: 1, 1
- pentose phosphate pathway (oxidative branch) I: 1, 2
- Fatty acid activation: 1, 3
- Transport, extracellular: 1, 0
- superpathway of (Kdo)2-lipid A biosynthesis: 1, 0
- L-leucine degradation I: 1, 0
- Threonine and Lysine Metabolism: 1, 0
- Fatty acid synthesis: 1, 0
- L-isoleucine degradation I: 1, 0
- L-lysine biosynthesis I: 1, 0

Biomass reaction GramNegativeBiomass auto biomass: 35.5403 H2O + 40.1102 ATP + 0.00309647 NAD + 0.00309647 NADP + 0.00309647 CoA + 0.00309647 FAD + 0.00309647 Pyridoxal phosphate + 0.00309647 S-Adenosyl-L-methionine + 0.219088 L-Glutamate + 0.00309647 Heme + 0.00309647 Mn2+ + 0.50987 Glycine + 0.00309647 Zn2+ + 0.427934 L-Alanine + 0.135407 GTP + 0.285438 L-Lysine + 0.200831 L-Aspartate + 0.00309647 GSH + 0.00309647 Sulfate + 0.246697 L-Arginine + 0.0841036 CTP + 0.219088 L-Glutamine + 0.179456 L-Serine + 0.00309647 TPP + 0.00309647 Cu2+ + 0.127801 L-Methionine + 0.0908319 UTP + 0.00309647 Ca2+ + 0.0472019 L-Tryptophan + 0.154519 L-Phenylalanine + 0.120677 L-Tyrosine + 0.0761465 L-Cysteine + 0.00309647 Tetrahydrofolate + 0.00309647 Cl- + 0.375389 L-Leucine + 0.0165015 dATP + 0.00309647 Putrescine + 0.0792636 L-Histidine + 0.184355 L-Proline + 0.200831 L-Asparagine + 0.00309647 Co2+ + 0.352233 L-Valine + 0.211073 L-Threonine + 0.00309647 Calomide + 0.00309647 10-Formyltetrahydrofolate + 0.00309647 K+ + 0.00309647 Riboflavin + 0.0155403 dGTP + 0.00309647 Mg + 0.00309647 Spermidine + 0.241799 L-Isoleucine + 0.00309647 5-Methyltetrahydrofolate + 0.0155403 dCTP + 0.0165015 TTP + 0.00309647 Siroheme + 0.0250106 Bactoprenyl diphosphate + 0.00309647 Fe2+ + 0.00309647 fe3 + 0.00309647 ACP + 0.00309647 2-Demethylmenaquinone 8 + 0.0250106 core oligosaccharide lipid A + 0.00309647 Menaquinone 8 + 0.010648 phosphatidylethanolamine dioctadecanoyl + 0.010648 Phosphatidylglycerol dioctadecanoyl + 0.00309647 Ubiquinone-8 + 0.0250106 Peptidoglycan polymer (n subunits) + 0.010648 Diisoheptadecanoylphosphatidylethanolamine + 0.010648 Dianteisoheptadecanoylphosphatidylethanolamine + 0.010648 Diisoheptadecanoylphosphatidylglycerol + 0.010648 Dianteisoheptadecanoylphosphatidylglycerol + 0.010648 Stearoylcardiolipin (B. subtilis) + 0.010648 Isoheptadecanoylcardiolipin (B. subtilis) + 0.010648 Anteisoheptadecanoylcardiolipin (B. subtilis) + Protein biosynthesis + DNA replication + RNA transcription => 40 ADP + 39.9969 Phosphate + 0.484602 PPi + 40 H+ + 0.00309647 Dimethylbenzimidazole + 0.00309647 Cobinamide + Biomass + 0.00309647 apo-ACP + 0.0250106 Peptidoglycan polymer (n-1 subunits)